Path2Models BMID000000141167: Reactions with no subsystem (part 4 of 5)
Organism: Thermobifida fusca (strain YX)
815 reactions and 469 genes.

reaction | equation | compartment | EC | gene rule | PMID
MNXR24366_i | H2O + dGTP(3-) + an oxidized flavodoxin ⇌ a reduced flavodoxin + GTP | intracellular | - | - | -
MNXR24365_i | H2O + dATP + an oxidized flavodoxin ⇌ ATP + a reduced flavodoxin | intracellular | - | - | -
MNXR63932_i | H(+) + a 1,2-diacylglycerol-3-phosphate + CTP(3-) ⇌ diphosphate(3-) + a CDP-2,3,4-saturated-diacylglycerol | intracellular | 2.7.7.41 | MetaCyc_GI42_696_MONOMER | -
MNXR63860_i | H(+) + MoO2-molybdopterin cofactor + GTP ⇌ diphosphate(3-) + Mo(VI)-molybdopterin guanine dinucleotide | intracellular | 2.7.7.77 | MetaCyc_GI42_1375_MONOMER | -
MNXR20176_i | a biotinylated [BCCP monomer] + diphosphate(3-) + AMP ⇌ a [biotin-carboxyl-carrier protein monomer] + ATP + biotin | intracellular | 6.3.4.15 | MetaCyc_GI42_2582_MONOMER | -
MNXR62927_i | 2 trans,trans,cis-Geranylgeranyl diphosphate ⇌ 2 diphosphate(3-) + 15-cis-phytoene | intracellular | 2.5.1.32 | MetaCyc_GI42_3120_MONOMER | -
MNXR22014_i | plastoquinol-9 + 15,9'-di-cis-phytofluene ⇌ plastoquinone-9 + 15-cis-phytoene | intracellular | 1.3.5.5 | MetaCyc_GI42_3119_MONOMER | -
MNXR22015_i | plastoquinol-9 + 9,9',15-tri-cis-zeta-carotene ⇌ plastoquinone-9 + 15,9'-di-cis-phytofluene | intracellular | 1.3.5.5 | MetaCyc_GI42_3119_MONOMER | -
MNXR21412_i | 2 plastoquinol-9 + 9,9',15-tri-cis-zeta-carotene ⇌ 2 plastoquinone-9 + 15-cis-phytoene | intracellular | 1.3.5.5 | MetaCyc_GI42_3119_MONOMER | -
Plastoquinol:oxidized-plastocyanin oxidoreductase | 2 H(+) + plastoquinol-9 + 2 an oxidized plastocyanin ⇌ 4 H(+) + plastoquinone-9 + 2 a reduced plastocyanin | intracellular | 1.10.9.1, 1.10.99.1 | - | -
MNXR26753_i | 2 plastoquinol-9 + dioxygen ⇌ 2 plastoquinone-9 + 2 H2O + 4 hnu | intracellular | 1.10.3.9 | - | -
plastocyanin:ferredoxin oxidoreductase (light-dependent) | reduced ferredoxin + an oxidized plastocyanin ⇌ oxidized ferredoxin + hnu + a reduced plastocyanin | intracellular | 1.97.1.12 | - | -
MNXR62453_i | CoA + oxidized ferredoxin + 5-chloro-4-hydroxy-2-oxopentanoate ⇌ 4-chloro-3-hydroxybutyryl-CoA + CO(2) + reduced ferredoxin | intracellular | 4.1.1.- | - | -
MNXR21671_i | 4-chloro-3-hydroxybutyryl-CoA ⇌ 4-chloro-crotonyl-CoA + H2O | intracellular | 4.2.1.- | - | -
MNXR20389_i | glycine + a [glycine-cleavage complex H protein] N6-lipoyl-L-lysine ⇌ a [glycine-cleavage complex H protein] N6-aminomethyldihydrolipoyl-L-lysine + CO(2) | intracellular | 1.4.4.2 | MetaCyc_GI42_1407_MONOMER | -
MNXR63219_i | H(+) + a 2(R)-hydroperoxy fatty acid ⇌ CO(2) + H2O + fatty aldehyde | intracellular | - | - | -
MNXR62640_i | 2 H(+) + 2-Methyl-4-amino-5-hydroxymethylpyrimidine diphosphate + 2-(2-carboxy-4-methylthiazol-5-yl)ethyl phosphate ⇌ diphosphate(3-) + CO(2) + thiamine(1+) monophosphate(2-) | intracellular | 2.5.1.3 | MetaCyc_GI42_1064_MONOMER | -
MNXR64061_i | H(+) + 2-carboxyl-cerotoyl-CoA ⇌ hexacosanoyl-CoA + CO(2) | intracellular | 6.4.1.3 | MetaCyc_GI42_1538_MONOMER or MetaCyc_GI42_2584_MONOMER or MetaCyc_GI42_966_MONOMER | -
MNXR63386_i | CoA + 2-oxobutanoate + NAD(+) ⇌ NADH(2-) + CO(2) + propanoyl-CoA | intracellular | - | MetaCyc_GI42_187_MONOMER | -
MNXR62672_i | CoA + 3,24-dioxocholest-4-en-26-oyl-CoA ⇌ 3-oxochol-4-en-24-oyl-CoA + propanoyl-CoA | intracellular | 2.3.1.176 | MetaCyc_GI42_1292_MONOMER | -
MNXR62331_i | H(+) + NADH(2-) + bicarbonate + propanoyl-CoA ⇌ CoA + H2O + NAD(+) + (S)-methylmalonate semialdehyde | intracellular | 1.2.1.27 | - | -
RXN-14056 | (R)-methylmalonate-semialdehyde ⇌ (S)-methylmalonate semialdehyde | intracellular | - | - | -
MNXR22917_i | H(+) + NADH(2-) + a [2-oxoglutarate dehydrogenase E2 protein] N6-lipoyl-L-lysine ⇌ a [2-oxoglutarate dehydrogenase E2 protein] N6-dihydrolipoyl-L-lysine + NAD(+) | intracellular | 1.8.1.4 | MetaCyc_GI42_1012_MONOMER | -
MNXR61473_i | H(+) + NADH(2-) + a [lipoyl-carrier protein] N6-lipoyl-L-lysine ⇌ a [lipoyl-carrier protein] N6-dihydrolipoyl-L-lysine + NAD(+) | intracellular | 1.8.1.4 | MetaCyc_GI42_1012_MONOMER | -
MNXR62693_i | 4 H(+) + NADH(2-) + 3-oxocholest-4-en-26-oate ⇌ 3-oxocholest-4-en-26-al + H2O + NAD(+) | intracellular | 1.2.1.- | - | -
MNXR62694_i | H(+) + NADH(2-) + dioxygen + 3-oxocholest-4-en-26-ol ⇌ 3-oxocholest-4-en-26-al + 2 H2O + NAD(+) | intracellular | 1.1.1.- | - | -
RXN-13854 | NH4(+) + 2 H2O + 3 NAD(+) ⇌ nitrite + 3 NADH(2-) + 4 H(+) | intracellular | - | MetaCyc_GI42_1892_MONOMER | -
MNXR37199_i | H(+) + NADH(2-) + 2D-2,3,5/4,6-pentahydroxycyclohexanone ⇌ myo-inositol + NAD(+) | intracellular | 1.1.1.18 | - | -
MNXR37344_i | H2O + myo-inositol monophosphate ⇌ myo-inositol + phosphate | intracellular | 3.1.3.25 | MetaCyc_GI42_1947_MONOMER | -
MNXR58022_i | H2O + 1D-myo-inositol 6-phosphate(2-) ⇌ myo-inositol + phosphate | intracellular | 3.1.3.25 | - | -
MNXR62244_i | myo-inositol + phosphate ⇌ 1D-myo-inositol (5)-monophosphate + H2O | intracellular | 3.1.3.25 | - | -
MNXR63326_i | H2O + 1D-myo-inositol (2) monophosphate ⇌ myo-inositol + phosphate | intracellular | - | - | -
3-methyl-2-oxobutanoate:NAD+ oxidoreductase (CoA-mehtylpropanoylating) | CoA + 3-methyl-2-oxobutanoate + NAD(+) ⇌ NADH(2-) + CO(2) + isobutyryl-CoA | intracellular | 1.2.1.25 | MetaCyc_GI42_187_MONOMER | -
MNXR11510_i | 2 H(+) + urea-1-carboxylate + ADP + phosphate ⇌ urea + CO(2) + H2O + ATP | intracellular | 6.3.4.6 | - | -
MNXR22886_i | H(+) + 3-methyl-2-oxobutanoate ⇌ CO(2) + isobutyraldehyde | intracellular | 4.1.1.72 | MetaCyc_GI42_624_MONOMER | -
N-carbamoyl-L-amino acid amidohydrolase | CO(2) + NH4(+) + an L-amino acid ⇌ N-carbamoyl-L-amino acid + H2O | intracellular | 3.5.1.87 | MetaCyc_GI42_2017_MONOMER | -
2-oxoglutarate:oxygen oxidoreductase (decarboxylating, ethylene-forming) | 2 H(+) + 2-oxoglutarate + dioxygen ⇌ 3 CO(2) + H2O + ethene | intracellular | 1.13.12.19 | - | -
MNXR9564_i | H(+) + N(omega)-hydroxyarginine + CO(2) + succinate(2-) ⇌ 2-oxoglutarate + dioxygen + L-argininium(1+) | intracellular | 1.14.11.34 | - | -
MNXR55404_i | H(+) + H2O + glycolaldehyde + flavin mononucleotide + HSO(3)(-) ⇌ 2-hydroxyethane-1-sulfonate + FMNH2 + dioxygen | intracellular | 1.14.14.5 | MetaCyc_GI42_1505_MONOMER or MetaCyc_GI42_1508_MONOMER or MetaCyc_GI42_1510_MONOMER | -
MNXR55407_i | H(+) + butanal + H2O + flavin mononucleotide + HSO(3)(-) ⇌ FMNH2 + dioxygen + butane-1-sulfonate | intracellular | 1.14.14.5 | - | -
MNXR22215_i | 2 Fe(2+) + 2 dioxygen ⇌ 2 Fe(3+) + 2 superoxide | intracellular | - | - | -
MNXR62621_i | H(+) + Fe(2+) + hydrogen peroxide ⇌ Fe(3+) + H2O + hydroxyl | intracellular | - | - | -
MNXR62371_i | H(+) + 8-oxo-GTP ⇌ GTP + hydroxyl | intracellular | - | - | -
MNXR62372_i | H(+) + 8-oxo-dGTP ⇌ dGTP(3-) + hydroxyl | intracellular | - | - | -
superoxide:superoxide oxidoreductase | 2 H(+) + 2 superoxide ⇌ hydrogen peroxide + dioxygen | intracellular | 1.15.1.1 | MetaCyc_GI42_975_MONOMER | -
L-phenylalanine,tetrahydrobiopterin:oxygen oxidoreductase(4-hydroxylating) | 5,6,7,8-tetrahydrobiopterin + dioxygen + L-phenylalanine ⇌ 4a-hydroxytetrahydrobiopterin + L-tyrosine zwitterion | intracellular | 1.14.16.1 | - | -
(S)-2-Hydroxy-acid:oxygen 2-oxidoreductase | hydrogen peroxide + a 2-oxocarboxylate ⇌ a (2S)-2-hydroxycarboxylate + dioxygen | intracellular | 1.1.3.15 | MetaCyc_GI42_3018_MONOMER | -
MNXR37809_i | 2 H(+) + dioxygen + L-tryptophan zwitterion ⇌ N-formylkynurenine | intracellular | 1.13.11.11, 1.13.11.52 | MetaCyc_GI42_939_MONOMER | -
MNXR22261_i | H(+) + 2-iminoacetate + hydrogen peroxide ⇌ glycine + dioxygen | intracellular | 1.4.3.19 | MetaCyc_GI42_1062_MONOMER | -
MNXR36124_i | S-alkyl-L-cysteine + glycine ⇌ a [Cys-Gly]-S-conjugate + H2O | intracellular | 3.4.11.2 | MetaCyc_GI42_2223_MONOMER | -
MNXR63160_i | H2O + 4-hydroxy-2-nonenal-[Cys-Gly] conjugate ⇌ glycine + 4-hydroxy-2-nonenal-[L-Cys] conjugate | intracellular | 3.4.11.2 | - | -
MNXR22554_i | H(+) + urea + L-canaline ⇌ L-canavanine + H2O | intracellular | 3.5.3.1 | MetaCyc_GI42_1551_MONOMER | -
MNXR62024_i | H(+) + isobutyryl-CoA + FAD ⇌ H(+) + FADH2 + methylacrylyl-CoA | intracellular | 1.3.8.- | MetaCyc_GI42_1295_MONOMER | -
MNXR62029_i | H2O + methylacrylyl-CoA ⇌ 3-hydroxy-2-methylpropanoyl-CoA(4-) | intracellular | 4.2.1.17 | MetaCyc_GI42_1552_MONOMER or MetaCyc_GI42_71_MONOMER or MetaCyc_GI42_283_MONOMER or MetaCyc_GI42_512_MONOMER or MetaCyc_GI42_603_MONOMER or MetaCyc_GI42_1273_MONOMER or MetaCyc_GI42_1294_MONOMER or MetaCyc_GI42_1882_MONOMER | -
3-Hydroxy-2-methylpropanoyl-CoA hydrolase | H(+) + CoA + 3-hydroxy-2-isobutyrate ⇌ 3-hydroxy-2-methylpropanoyl-CoA(4-) + H2O | intracellular | 3.1.2.4 | MetaCyc_GI42_1294_MONOMER | -
fluoroacetaldehyde:NAD+ oxidoreductase | H2O + fluoroacetaldehyde + NAD(+) ⇌ 2 H(+) + NADH(2-) + fluoroacetate | intracellular | 1.2.1.69 | - | -
acetyl-CoA:acetoin O-acetyltransferase | H(+) + NADH(2-) + acetyl-CoA(4-) + acetaldehyde ⇌ CoA + acetoin + NAD(+) | intracellular | 2.3.1.190 | - | -
RXN-13872 | NAD(+) ⇌ cyclic ADP-ribose: C15H20N5O13P2 + nicotinamide | intracellular | - | - | -
RXN-13873 | cyclic ADP-ribose: C15H20N5O13P2 + H2O ⇌ ADP-D-ribose + H(+) | intracellular | - | - | -
MNXR19817_i | ADP-D-ribosyl-(dinitrogen reductase) ⇌ a dinitrogen reductase + ADP-D-ribose | intracellular | 3.2.2.24 | MetaCyc_GI42_942_MONOMER | -
MNXR61938_i | DNA + NAD(+) + (deoxynucleotides)(m) ⇌ AMP + beta-nicotinamide D-ribonucleotide + (deoxynucleotides)(m) | intracellular | 6.5.1.2 | MetaCyc_GI42_616_MONOMER | -
MNXR55353_i | diphosphate(3-) + (Z)-15-tetracosenoyl-CoA + AMP ⇌ CoA + ATP + nervonate | intracellular | 6.2.1.3 | MetaCyc_GI42_772_MONOMER or MetaCyc_GI42_1049_MONOMER or MetaCyc_GI42_1554_MONOMER or MetaCyc_GI42_1737_MONOMER or MetaCyc_GI42_2003_MONOMER or MetaCyc_GI42_2173_MONOMER | -
RXN66-484 | pristanate + CoA + ATP ⇌ pristanoyl-CoA + diphosphate(3-) + AMP | intracellular | - | MetaCyc_GI42_772_MONOMER or MetaCyc_GI42_1049_MONOMER or MetaCyc_GI42_1554_MONOMER or MetaCyc_GI42_1737_MONOMER or MetaCyc_GI42_2003_MONOMER or MetaCyc_GI42_2173_MONOMER | -
RXN66-480 | phytenate: C20H37O2 + ATP + CoA ⇌ phytenoyl-CoA: C41H68N7O17P3S + AMP + diphosphate(3-) | intracellular | - | MetaCyc_GI42_772_MONOMER or MetaCyc_GI42_1049_MONOMER or MetaCyc_GI42_1554_MONOMER or MetaCyc_GI42_1737_MONOMER or MetaCyc_GI42_2003_MONOMER or MetaCyc_GI42_2173_MONOMER | -
MNXR2041_i | diphosphate(3-) + AMP + octanoyl-CoA(4-) ⇌ CoA + ATP + octanoate | intracellular | 6.2.1.2, 6.2.1.3 | MetaCyc_GI42_772_MONOMER or MetaCyc_GI42_1049_MONOMER or MetaCyc_GI42_1554_MONOMER or MetaCyc_GI42_1737_MONOMER or MetaCyc_GI42_2003_MONOMER or MetaCyc_GI42_2173_MONOMER | -
MNXR62726_i | diphosphate(3-) + AMP + eicosapentaenoyl-CoA ⇌ CoA + all-cis-5,8,11,14,17-icosapentaenoate + ATP | intracellular | 6.2.1.3 | MetaCyc_GI42_772_MONOMER or MetaCyc_GI42_1049_MONOMER or MetaCyc_GI42_1554_MONOMER or MetaCyc_GI42_1737_MONOMER or MetaCyc_GI42_2003_MONOMER or MetaCyc_GI42_2173_MONOMER | -
MNXR55347_i | diphosphate(3-) + AMP + α-linolenoyl-CoA ⇌ CoA + ATP + alpha-linolenate | intracellular | 6.2.1.3 | MetaCyc_GI42_772_MONOMER or MetaCyc_GI42_1049_MONOMER or MetaCyc_GI42_1554_MONOMER or MetaCyc_GI42_1737_MONOMER or MetaCyc_GI42_2003_MONOMER or MetaCyc_GI42_2173_MONOMER | -
MNXR22341_i | diphosphate(3-) + AMP + 3-[(3aS,4S,7aS)-7a-methyl-1,5-dioxo-octahydro-1H-inden-4-yl]propanoyl-CoA ⇌ CoA + ATP + 9,17-dioxo-1,2,3,4,10,19-hexanorandrostan-5-oate | intracellular | 6.2.1.3 | MetaCyc_GI42_772_MONOMER or MetaCyc_GI42_1049_MONOMER or MetaCyc_GI42_1554_MONOMER or MetaCyc_GI42_1737_MONOMER or MetaCyc_GI42_2003_MONOMER or MetaCyc_GI42_2173_MONOMER | -
MNXR64141_i | diphosphate(3-) + AMP + a 3-methyl-branched 2,3,4-saturated fatty acyl-CoA ⇌ CoA + ATP + a 3-methyl-branched 2,3,4-saturated fatty acid | intracellular | 6.2.1.- | MetaCyc_GI42_772_MONOMER or MetaCyc_GI42_1049_MONOMER or MetaCyc_GI42_1554_MONOMER or MetaCyc_GI42_1737_MONOMER or MetaCyc_GI42_2003_MONOMER or MetaCyc_GI42_2173_MONOMER | -
MNXR2015_i | diphosphate(3-) + AMP + linoleoyl-CoA(4-) ⇌ CoA + linoleate + ATP | intracellular | 6.2.1.3 | MetaCyc_GI42_772_MONOMER or MetaCyc_GI42_1049_MONOMER or MetaCyc_GI42_1554_MONOMER or MetaCyc_GI42_1737_MONOMER or MetaCyc_GI42_2003_MONOMER or MetaCyc_GI42_2173_MONOMER | -
RXN66-483 | a 2-methyl branched 2,3,4-saturated fatty acid: + CoA + ATP ⇌ a 2-methyl branched 2,3,4-saturated fatty acyl-CoA: + diphosphate(3-) + AMP | intracellular | - | MetaCyc_GI42_772_MONOMER or MetaCyc_GI42_1049_MONOMER or MetaCyc_GI42_1554_MONOMER or MetaCyc_GI42_1737_MONOMER or MetaCyc_GI42_2003_MONOMER or MetaCyc_GI42_2173_MONOMER | -
MNXR1994_i | caprate + CoA + ATP ⇌ diphosphate(3-) + AMP + decanoyl-CoA | intracellular | 6.2.1.3 | MetaCyc_GI42_772_MONOMER or MetaCyc_GI42_1049_MONOMER or MetaCyc_GI42_1554_MONOMER or MetaCyc_GI42_1737_MONOMER or MetaCyc_GI42_2003_MONOMER or MetaCyc_GI42_2173_MONOMER | -
MNXR1984_i | H2O + decanoyl-CoA ⇌ H(+) + caprate + CoA | intracellular | 3.1.2.2, 3.1.2.20 | - | -
GTP:GTP guanylyltransferase | 2 diphosphate(3-) + c-di-GMP(2-) ⇌ 2 GTP | intracellular | 2.7.7.65 | MetaCyc_GI42_617_MONOMER | -
MNXR9934_i | H2O + 8-oxo-GTP ⇌ H(+) + diphosphate(3-) + 8-oxo-GMP | intracellular | 3.5.4.25, 3.6.1.-, 3.6.1.19, 3.6.1.55, 3.6.1.56 | - | -
8-oxo-dGTP diphosphohydrolase | H(+) + H2O + 8-oxo-dGTP ⇌ 2 H(+) + diphosphate(3-) + 8-oxo-dGMP | intracellular | 3.6.1.55 | MetaCyc_GI42_236_MONOMER or MetaCyc_GI42_331_MONOMER or MetaCyc_GI42_1364_MONOMER or MetaCyc_GI42_2046_MONOMER | -
diphosphate phosphohydrolase | H(+) + 2 phosphate ⇌ diphosphate(3-) + H2O | intracellular | 3.6.1.1 | MetaCyc_GI42_140_MONOMER or MetaCyc_GI42_2944_MONOMER | -
MNXR63502_i | H(+) + ATP + molybdopterin(3-) ⇌ diphosphate(3-) + adenylyl-molybdopterin | intracellular | 2.7.7.75 | MetaCyc_GI42_384_MONOMER | -
adenylyl-molybdopterin:molybdate molybdate transferase (AMP-forming) | H(+) + molybdic acid + adenylyl-molybdopterin ⇌ 3 H(+) + AMP + H2O + MoO2-molybdopterin cofactor | intracellular | 2.10.1.1 | MetaCyc_GI42_382_MONOMER | -
MNXR20434_i | ATP + a glutamine synthase ⇌ diphosphate(3-) + adenylyl-glutamine synthase | intracellular | 2.7.7.42 | MetaCyc_GI42_1004_MONOMER | -
MNXR64146_i | diphosphate(3-) + AMP + a (R)-2-hydroxy straight chain 2,3,4-saturated fatty acyl CoA ⇌ CoA + ATP + a (R)-2-hydroxy straight chain 2,3,4-saturated fatty acid | intracellular | 6.2.1.- | - | -
ATP:2,3-dihydroxybenzoate adenylyltransferase | H(+) + ATP + 2,3-dihydroxybenzoate ⇌ diphosphate(3-) + 2,3-dihydroxybenzoyl 5'-adenylate(1-) | intracellular | 2.7.7.58 | MetaCyc_GI42_1875_MONOMER | -
MNXR21147_i | AMP + 2,3-dihydroxybenzoate-VibB ⇌ 2,3-dihydroxybenzoyl 5'-adenylate(1-) + a VibB aryl-carrier protein | intracellular | - | - | -
MNXR21145_i | 2 H2O + dihydroxyphenyl-5-methyloxazoline-VibF + a VibB aryl-carrier protein ⇌ L-threonine zwitterion + 2,3-dihydroxybenzoate-VibB + a NRPS VibF | intracellular | - | - | -
MNXR21146_i | bis(3-azaniumylpropyl)azanium + 2,3-dihydroxybenzoate-VibB ⇌ norspermidine-2,3-dihydroxybenzoate + H2O + a VibB aryl-carrier protein | intracellular | - | - | -
MNXR21148_i | norspermidine-2,3-dihydroxybenzoate + dihydroxyphenyl-5-methyloxazoline-VibF ⇌ dihydroxyphenyl-5-methyloxazoline-norspermidine-2,3-dihydroxybenzoate + a NRPS VibF | intracellular | - | - | -
MNXR21149_i | vibriobactin + a NRPS VibF ⇌ dihydroxyphenyl-5-methyloxazoline-norspermidine-2,3-dihydroxybenzoate + dihydroxyphenyl-5-methyloxazoline-VibF | intracellular | - | - | -
fluoroacetaldehyde:L-threonine aldehydetransferase | 4-fluoro-L-threonine zwitterion + acetaldehyde ⇌ L-threonine zwitterion + fluoroacetaldehyde | intracellular | 2.2.1.8 | - | -
MNXR63935_i | Dimethylallyl diphosphate + polynucleotide ⇌ diphosphate(3-) + a tRNA containing N6-dimethylallyladenosine | intracellular | 2.5.1.75 | MetaCyc_GI42_831_MONOMER | -
Deoxynucleoside triphosphate:DNA deoxynucleotidyltransferase | 2'-deoxyribonucleoside triphosphate + DNA ⇌ diphosphate(3-) + DNA | intracellular | 2.7.7.31, 2.7.7.49, 2.7.7.7 | MetaCyc_GI42_920_MONOMER or MetaCyc_GI42_2_MONOMER or MetaCyc_GI42_49_MONOMER or MetaCyc_GI42_53_MONOMER or MetaCyc_GI42_91_MONOMER or MetaCyc_GI42_189_MONOMER or MetaCyc_GI42_839_MONOMER or MetaCyc_GI42_1114_MONOMER or MetaCyc_GI42_1208_MONOMER or MetaCyc_GI42_2819_MONOMER | -
MNXR36846_i | DNA ⇌ DNA + a nucleoside monophosphate | intracellular | 3.1.11.2 | MetaCyc_GI42_265_MONOMER | -
MNXR38001_i | a tRNA precursor with a 5' extension and a short 3' extension ⇌ a tRNA precursor with a 5' extension + a nucleoside monophosphate | intracellular | 3.1.13.5 | - | -
MNXR37944_i | a tRNA precursor with a 5' extension and a long 3' trailer ⇌ a tRNA precursor with a 5' extension + a nucleoside monophosphate | intracellular | 3.1.13.1 | MetaCyc_GI42_1534_MONOMER | -
MNXR37999_i | ribonucleoside diphosphate + a tRNA precursor with a 5' extension ⇌ a tRNA precursor with a 5' extension and a short 3' extension + phosphate | intracellular | 2.7.7.56 | MetaCyc_GI42_2392_MONOMER | -
MNXR24313_i | a polycistronic tRNA precursor ⇌ a tRNA precursor with a 5' extension and a short 3' extension + a polycistronic tRNA precursor | intracellular | 3.1.26.12 | - | -
MNXR37998_i | a tRNA precursor with a 5' extension and a long 3' trailer ⇌ a tRNA precursor with a 5' extension and a short 3' extension + a nucleoside monophosphate | intracellular | 3.1.13.1 | MetaCyc_GI42_800_MONOMER | -
MNXR19665_i | a tRNA precursor with a 5' extension and a short 3' extension ⇌ a single-stranded RNA + a tRNA precursor with a short 3' extension | intracellular | 3.1.26.5 | MetaCyc_GI42_3160_MONOMER | -
MNXR19663_i | RNase III mRNA processing substrate ⇌ RNase III processing product mRNA + 2 a single-stranded RNA | intracellular | 3.1.26.3 | MetaCyc_GI42_667_MONOMER | -
MNXR24308_i | a tRNA precursor with a 5' extension ⇌ a single-stranded RNA + an uncharged tRNA | intracellular | 3.1.26.5 | MetaCyc_GI42_3160_MONOMER | -
MNXR38002_i | a tRNA precursor with a short 3' extension ⇌ an uncharged tRNA + a nucleoside monophosphate | intracellular | 3.1.13.5 | - | -
MNXR38000_i | ribonucleoside diphosphate + an uncharged tRNA ⇌ a tRNA precursor with a short 3' extension + phosphate | intracellular | 2.7.7.56 | MetaCyc_GI42_2392_MONOMER | -
MNXR61639_i | H2O + oligonucleotide ⇌ a nucleoside monophosphate | intracellular | 3.1.13.3 | MetaCyc_GI42_2289_MONOMER | -
MNXR61655_i | H2O + a RNA-DNA hybrid ⇌ DNA + a nucleoside monophosphate | intracellular | 3.1.26.4 | MetaCyc_GI42_1958_MONOMER or MetaCyc_GI42_2160_MONOMER | -
MNXR61637_i | H2O + single-stranded DNA ⇌ a single-stranded oligodeoxyribonucleotide + a nucleoside monophosphate | intracellular | 3.1.11.6 | MetaCyc_GI42_478_MONOMER or MetaCyc_GI42_479_MONOMER | -
MNXR36914_i | DNA + 2,6-diamino-5-formamido-4-hydroxypyrimidine ⇌ a DNA containing ring-opened 7-methylguanine + H2O | intracellular | 3.2.2.23 | MetaCyc_GI42_668_MONOMER | -
MNXR24306_i | a polycistronic tRNA precursor ⇌ a polycistronic tRNA precursor + a tRNA precursor with a 5' extension and a long 3' trailer | intracellular | 3.1.26.12 | - | -
MNXR63945_i | H(+) + diphosphate(3-) + GTP ⇌ H(+) + guanosine 3'-diphosphate 5'-triphosphate + H2O | intracellular | 3.1.7.2 | MetaCyc_GI42_2098_MONOMER | -
MNXR14612_i | diphosphate(3-) + RNA ⇌ RNA + ribonucleoside triphosphate | intracellular | 2.7.7.48, 2.7.7.6 | MetaCyc_GI42_1081_MONOMER or MetaCyc_GI42_2650_MONOMER or MetaCyc_GI42_2685_MONOMER or MetaCyc_GI42_2686_MONOMER | -
MNXR17217_i | RNA + ribonucleoside diphosphate ⇌ RNA + phosphate | intracellular | 2.7.7.56, 2.7.7.8 | MetaCyc_GI42_2392_MONOMER or MetaCyc_GI42_800_MONOMER | -
ATP:nucleoside-diphosphate phosphotransferase | H(+) + ATP + ribonucleoside diphosphate ⇌ ribonucleoside triphosphate + ADP | intracellular | 2.7.4.6 | MetaCyc_GI42_2205_MONOMER | -
MNXR21418_i | a carboxy-adenylated small subunit of molybdopterin synthase + diphosphate(3-) ⇌ a small subunit of molybdopterin synthase + ATP | intracellular | 2.7.7.80 | - | -
Ferredoxin:NADP+ oxidoreductase | H(+) + 2 reduced ferredoxin + NADP(+) ⇌ 2 oxidized ferredoxin + NADPH | intracellular | 1.18.1.2 | MetaCyc_GI42_1919_MONOMER | -
hydrogen:(acceptor) oxidoreductase | AH2 ⇌ an oxidized electron acceptor + H2 | intracellular | 1.12.1.2, 1.12.2.1, 1.12.99.6 | - | -
D-amino-acid:(acceptor) oxidoreductase (deaminating) | H2O + a D-amino acid + an oxidized electron acceptor ⇌ H(+) + NH4(+) + AH2 + a 2-oxocarboxylate | intracellular | 1.4.99.1 | MetaCyc_GI42_2835_MONOMER | -
pyridoxal 5'-phosphate synthase (glutamine hydrolyzing) | H(+) + pyridoxal 5'-phosphate + 4 H2O + phosphate ⇌ NH4(+) + D-glyceraldehyde 3-phosphate + D-ribose 5-phosphate | intracellular | 4.3.3.6 | MetaCyc_GI42_2107_MONOMER | -
pyridoxal 5'-phosphate synthase (glutamine hydrolyzing) | H(+) + pyridoxal 5'-phosphate + 3 H2O + L-glutamate + phosphate ⇌ L-glutamine zwitterion + D-glyceraldehyde 3-phosphate + D-ribose 5-phosphate | intracellular | 4.3.3.6 | MetaCyc_GI42_2107_MONOMER | -
MNXR63001_i | L-glutamate + N-acetylglutaminylglutamine amide ⇌ L-glutamine zwitterion + N-acetylglutaminylglutamine | intracellular | - | MetaCyc_GI42_2105_MONOMER | -
MNXR63000_i | H(+) + CoA + H2O + N-acetylglutaminylglutamine ⇌ acetyl-CoA(4-) + 2 L-glutamine zwitterion | intracellular | - | - | -
MNXR61995_i | CoA + 3-oxo-fatty acyl-CoA(4-) ⇌ acetyl-CoA(4-) + a 2,3,4-saturated fatty acyl CoA | intracellular | 2.3.1.16 | MetaCyc_GI42_892_MONOMER or MetaCyc_GI42_1292_MONOMER or MetaCyc_GI42_1907_MONOMER | -
MNXR63113_i | CoA + 3-oxodecanoyl-CoA ⇌ acetyl-CoA(4-) + octanoyl-CoA(4-) | intracellular | 2.3.1.16 | - | -
MNXR21332_i | CoA + 4-hydroxybenzoyl-acetyl-CoA ⇌ acetyl-CoA(4-) + 4-hydroxybenzoyl-CoA(4-) | intracellular | 2.3.1.16 | MetaCyc_GI42_892_MONOMER or MetaCyc_GI42_1292_MONOMER or MetaCyc_GI42_1907_MONOMER | -
MNXR61851_i | CoA + acetoacetyl-CoA ⇌ 2 acetyl-CoA(4-) | intracellular | 2.3.1.9 | MetaCyc_GI42_260_MONOMER or MetaCyc_GI42_447_MONOMER or MetaCyc_GI42_1528_MONOMER or MetaCyc_GI42_2421_MONOMER | -
MNXR22346_i | H2O + 3-[(3aS,4S,5R,7aS)-5-hydroxy-7a-methyl-1-oxo-octahydro-1H-inden-4-yl]-3-oxopropanoyl-CoA ⇌ H(+) + 3-[(3aS,4S,5R,7aS)-5-hydroxy-7a-methyl-1-oxo-octahydro-1H-indene-4-carboxylate + acetyl-CoA(4-) | intracellular | 3.1.2.- | - | -
MNXR19372_i | CoA + a ribosomal protein-N-acetyl-L-alanine ⇌ acetyl-CoA(4-) + a ribosomal protein-L-alanine | intracellular | 2.3.1.128 | MetaCyc_GI42_385_MONOMER | -
MNXR63950_i | CoA + 3-oxo-5,6-dehydrosuberyl-CoA ⇌ acetyl-CoA(4-) + 2,3-dehydroadipyl-CoA | intracellular | 2.3.1.16, 2.3.1.n11 | MetaCyc_GI42_892_MONOMER | -
MNXR63951_i | H2O + 2,3-dehydroadipyl-CoA ⇌ 3-hydroxyadipyl-CoA | intracellular | 4.2.1.17 | MetaCyc_GI42_1552_MONOMER or MetaCyc_GI42_71_MONOMER or MetaCyc_GI42_283_MONOMER or MetaCyc_GI42_512_MONOMER or MetaCyc_GI42_603_MONOMER or MetaCyc_GI42_1273_MONOMER or MetaCyc_GI42_1294_MONOMER or MetaCyc_GI42_1882_MONOMER | -
MNXR63213_i | CoA + 3-oxoadipyl-CoA(5-) ⇌ acetyl-CoA(4-) + succinyl-CoA | intracellular | 2.3.1.174 | MetaCyc_GI42_1907_MONOMER | -
MNXR64187_i | ADP + phosphate + succinyl-CoA ⇌ CoA + succinate(2-) + ATP | intracellular | 6.2.1.5 | MetaCyc_GI42_2605_MONOMER or MetaCyc_GI42_2606_MONOMER | -
MNXR64155_i | acetoacetate + succinyl-CoA ⇌ succinate(2-) + acetoacetyl-CoA | intracellular | 2.8.3.5 | - | -
MNXR61623_i | acetoacetate + butanoyl-CoA ⇌ butyrate + acetoacetyl-CoA | intracellular | 2.8.3.9 | - | -
MNXR10776_i | H(+) + butyrate + 1,2-dibutyrin ⇌ tributyrin + H2O | intracellular | 3.1.1.13, 3.1.1.2, 3.1.1.3 | MetaCyc_GI42_900_MONOMER or MetaCyc_GI42_901_MONOMER | -
MNXR61980_i | CoA + O-succinyl-L-homoserinate(1-) ⇌ L-homoserine zwitterion + succinyl-CoA | intracellular | 2.3.1.46 | - | -
MNXR62033_i | (R)-methylmalonyl-CoA ⇌ succinyl-CoA | intracellular | 5.4.99.2 | MetaCyc_GI42_2797_MONOMER or MetaCyc_GI42_2798_MONOMER or MetaCyc_GI42_2849_MONOMER | -
MNXR64196_i | H2O + (S)-2,3,4,5-tetrahydrodipicolinate(2-) + succinyl-CoA ⇌ CoA + L-2-succinylamino-6-oxoheptanedioate(3-) | intracellular | 2.3.1.117 | MetaCyc_GI42_505_MONOMER | -
MNXR5580_i | NH4(+) + 2-oxobutanoate ⇌ L-homoserine zwitterion | intracellular | 4.4.1.1 | MetaCyc_GI42_451_MONOMER | -
RXN-14049 | L-homoserine zwitterion ⇌ H(+) + 2-aminobut-2-enoate: C4H6NO2 + H2O | intracellular | - | MetaCyc_GI42_451_MONOMER | -
RXN-14048 | L-cystathionine dizwitterion ⇌ H(+) + 2-aminobut-2-enoate: C4H6NO2 + L-cysteine zwitterion | intracellular | - | MetaCyc_GI42_451_MONOMER | -
MNXR21031_i | (5-hydroxyindol-3-yl)acetaldehyde + L-cysteine zwitterion ⇌ 5-hydroxyindole thiazolidine carboxylate + H2O | intracellular | - | - | -
MNXR36807_i | 1-ammonio-1-deoxy-scyllo-inositol + 2-oxoglutaramate ⇌ L-glutamine zwitterion + 2D-2,3,5/4,6-pentahydroxycyclohexanone | intracellular | 2.6.1.50 | - | -
MNXR24109_i | H2O + [tRNAArg2]-adenosine34 ⇌ NH4(+) + [tRNAArg2]-inosine34 | intracellular | 3.5.4.- | MetaCyc_GI42_28_MONOMER | -
MNXR37222_i | 4 H(+) + H2O + 4 porphobilinogen(1-) ⇌ 4 H(+) + 4 NH4(+) + hydroxymethylbilane | intracellular | 2.5.1.61 | MetaCyc_GI42_2768_MONOMER | -
MNXR37072_i | H2O + cystine zwitterion ⇌ NH4(+) + pyruvate + 3-disulfanyl-L-alanine zwitterion | intracellular | 4.4.1.- | MetaCyc_GI42_451_MONOMER | -
RXN-14033 | alpha-aminobutyric acid + H2O ⇌ 2-oxobutanoate + NH4(+) + 2 H(+) | intracellular | - | MetaCyc_GI42_451_MONOMER | -
Phosphoenolpyruvate:glycerone phosphotransferase | pyruvate + glycerone phosphate ⇌ glycerone + phosphoenolpyruvate | intracellular | 2.7.1.121 | MetaCyc_GI42_1720_MONOMER | -
MNXR61613_i | pyruvate + 3'-phospho-L-histidine ⇌ a [protein]-L-histidine + phosphoenolpyruvate | intracellular | 2.7.3.9 | MetaCyc_GI42_2801_MONOMER | -
MNXR22557_i | pyruvate + hydroxylamine ⇌ H2O + pyruvate oxime | intracellular | - | - | -
3-mercaptopyruvate:cyanide sulfurtransferase | H(+) + pyruvate + isothiocyanic acid ⇌ H(+) + 3-mercaptopyruvate + hydrogen cyanide | intracellular | 2.8.1.2 | MetaCyc_GI42_361_MONOMER | -
S-adenosyl-L-methionine:tRNA 5-methylaminomethyl-2-thiouridine methyltransferase | H(+) + S-adenosyl-L-homocysteine + tRNA containing 5-methylaminomethyl-2-thiouridylate ⇌ S-adenosyl-L-methionine + a tRNA containing 5-aminomethyl-2-thiouridine | intracellular | 2.1.1.61 | MetaCyc_GI42_610_MONOMER | -
S-adenosyl-L-methionine:fluoride adenosyltransferase | 5'-deoxy-5'-fluoroadenosine + L-methionine zwitterion ⇌ S-adenosyl-L-methionine + fluoride | intracellular | 2.5.1.63 | - | -
MNXR57577_i | 3 H(+) + 5'-deoxyadenosine + formate + L-methionine zwitterion + 4-amino-2-methyl-5-phosphonatomethylpyrimidine(2-) + carbon monoxide ⇌ S-adenosyl-L-methionine + 5-amino-1-(5-phosphonato-D-ribosyl)imidazol-3-ium | intracellular | 4.1.99.17 | - | -
MNXR5286_i | H(+) + 2 S-adenosyl-L-homocysteine + precorrin-2(7-) ⇌ 2 S-adenosyl-L-methionine + uroporphyrinogen III(8-) | intracellular | 2.1.1.107 | MetaCyc_GI42_2240_MONOMER or MetaCyc_GI42_2767_MONOMER | -
MNXR57387_i | H(+) + N2-methylguanine1207 in 16S rRNA + S-adenosyl-L-homocysteine ⇌ guanine1207 in 16S rRNA + S-adenosyl-L-methionine | intracellular | 2.1.1.172 | MetaCyc_GI42_1687_MONOMER | -
MNXR61935_i | H2O + 13-sophorosyloxydocosanoate 6',6''-diacetate ⇌ H(+) + acetate + 13-[O(2')-β-D-glucopyranosyl-β-D-glucopyranosyloxy]docosanoate O(6'')-acetate | intracellular | 3.1.1.6 | MetaCyc_GI42_1471_MONOMER | -
MNXR61934_i | H2O + 13-[O(2')-β-D-glucopyranosyl-β-D-glucopyranosyloxy]docosanoate O(6'')-acetate ⇌ H(+) + acetate + 13-[O(2')-β-D-glucopyranosyl-β-D-glucopyranosyloxy]docosanoate | intracellular | 3.1.1.6 | MetaCyc_GI42_1471_MONOMER | -
RXN-13889 | a sophorosyloxyfatty acid 6',6''-diacetate: + H2O ⇌ a sophorosyloxyfatty acid O(6'')-acetate: + acetate + H(+) | intracellular | - | MetaCyc_GI42_1471_MONOMER | -
RXN-13890 | a sophorosyloxyfatty acid O(6'')-acetate: + H2O ⇌ a sophorosyloxyfatty acid: + acetate + H(+) | intracellular | - | MetaCyc_GI42_1471_MONOMER | -
RXN-14050 | 1-pyrroline-3-hydroxy-5-carboxylate + NADP(+) + 2 H2O ⇌ NADPH + H(+) + 4-hydroxy-L-glutamate: C5H8NO5 | intracellular | - | MetaCyc_GI42_444_MONOMER | -
MNXR3146_i | H(+) + (S)-2-hydroxy-2-ethyl-3-oxobutanoate + NADPH ⇌ (2R,3R)-2,3-dihydroxy-3-methylpentanoate + NADP(+) | intracellular | 1.1.1.86 | MetaCyc_GI42_626_MONOMER | -
RXN-14023 | glycolaldehyde + H(+) + NADPH ⇌ ethylene glycol + NADP(+) | intracellular | - | MetaCyc_GI42_760_MONOMER or MetaCyc_GI42_1692_MONOMER or MetaCyc_GI42_1710_MONOMER | -
MNXR62516_i | H(+) + H(+) + apo-4'-lycopenoate + NADPH ⇌ apo-4'-lycopenal + H2O + NADP(+) | intracellular | 1.2.1.- | MetaCyc_GI42_760_MONOMER or MetaCyc_GI42_1692_MONOMER or MetaCyc_GI42_1710_MONOMER | -
MNXR22864_i | H2O + formyl-isoglutamine ⇌ formate + L-isoglutamine | intracellular | - | - | -
GTP 7,8-8,9-dihydrolase | H2O + GTP ⇌ H(+) + formate + 7,8-dihydroneopterin 3'-triphosphate(4-) | intracellular | 3.5.4.16 | MetaCyc_GI42_2936_MONOMER | -
MNXR21792_i | a DsrC protein with an intramolecular disulfide bond ⇌ a DsrC sulfur carrier protein | intracellular | - | - | -
MNXR21790_i | 3 H2O + [DsrC] persulfide ⇌ HSO(3)(-) + a DsrC sulfur carrier protein | intracellular | 1.8.99.1 | MetaCyc_GI42_1892_MONOMER | -
MNXR23192_i | H(+) + HSO(3)(-) ⇌ HSO(3)(-) | intracellular | - | - | -
MNXR21811_i | 3 H2O + [DsrC] persulfide ⇌ HSO(3)(-) + a DsrC protein with an intramolecular disulfide bond | intracellular | 1.8.99.1 | MetaCyc_GI42_1892_MONOMER | -
MNXR55516_i | Ubiquinone-8 + sn-glycerol 3-phosphate(2-) ⇌ ubiquinol-8 + glycerone phosphate | intracellular | 1.1.5.3, 1.1.99.5 | MetaCyc_GI42_2625_MONOMER | -